One subsystem of GCF_900114575.1 (pascalaldo/bigg_models_data), a genome-scale metabolic model of an organism or community that the file does not name: 3 reactions and 3 genes.
The model file names no subsystems; reactions are grouped by the subsystem or pathway that their identifiers have in BiGG, VMH, KEGG or MetaCyc, so a group may be only a fragment of its pathway.

1. Myo-inositol 1-phosphatase
   H2O + 1D-myo-Inositol 1-phosphate => Myo-Inositol + Phosphate  (cytosol)
   Genes: CLOINNGCF_900114575_13305

2. UDP-N-acetylglucosamine diphosphorylase
   N-Acetyl-D-glucosamine 1-phosphate + UTP + H+ => Diphosphate + UDP-N-acetyl-D-glucosamine  (cytosol)
   Genes: CLOINNGCF_900114575_18135

3. UDP-N-acetylglucosamine 1-carboxyvinyltransferase
   Phosphoenolpyruvate + UDP-N-acetyl-D-glucosamine => Phosphate + UDP-N-acetyl-3-O-(1-carboxyvinyl)-D-glucosamine  (cytosol)
   Genes: CLOINNGCF_900114575_06020

Genes: CLOINNGCF_900114575_13305, CLOINNGCF_900114575_06020, CLOINNGCF_900114575_18135

Subsystem: Cell Wall/Membrane/Envelope Metabolism